One subsystem of Acidaminococcus fermentans DSM 20731 (complicatedZ/CGP), a genome-scale metabolic model of Acidaminococcus fermentans DSM 20731: 8 reactions and 3 genes.
The model file names no subsystems; reactions are grouped by the subsystem or pathway that their identifiers have in BiGG, VMH, KEGG or MetaCyc, so a group may be only a fragment of its pathway.

1. Arginine racemase
   L-arginine → D-arginine  (cytosol)
   Genes: HMPREF0015_RS13115 or HMPREF0015_RS02575

2. Arginine racemase
   D-arginine → L-arginine  (cytosol)
   Genes: HMPREF0015_RS13115 or HMPREF0015_RS02575

3. Ornithine racemase
   Ornithine → D-ornithinium(1+)  (cytosol)
   Genes: HMPREF0015_RS13115 or HMPREF0015_RS02575

4. Ornithine racemase
   D-ornithinium(1+) → Ornithine  (cytosol)
   Genes: HMPREF0015_RS13115 or HMPREF0015_RS02575

5. D-threo-2,4-diaminopentanoate:NAD+ oxidoreductase (deaminating)
   2,4-Diaminopentanoate + H2O + NAD+ → 2-Amino-4-oxopentanoate + H+ + NADH + Ammonium  (cytosol)
   Genes: WP_016175513.1

6. D-threo-2,4-diaminopentanoate:NAD+ oxidoreductase (deaminating)
   2-Amino-4-oxopentanoate + H+ + NADH + Ammonium → 2,4-Diaminopentanoate + H2O + NAD+  (cytosol)
   Genes: WP_016175513.1

7. D-threo-2,4-diaminopentanoate:NADP+ oxidoreductase(phosphorylating)
   2,4-Diaminopentanoate + H2O + NADP+ → 2-Amino-4-oxopentanoate + H+ + NADPH + Ammonium  (cytosol)
   Genes: WP_016175513.1

8. D-threo-2,4-diaminopentanoate:NADP+ oxidoreductase(phosphorylating)
   2-Amino-4-oxopentanoate + H+ + NADPH + Ammonium → 2,4-Diaminopentanoate + H2O + NADP+  (cytosol)
   Genes: WP_016175513.1

Subsystem: D-Arginine and D-ornithine metabolism